Glutamate metabolism in Streptococcus mutans TCI 249
Subsystem of AGORA2 Streptococcus mutans TCI 249, a genome-scale metabolic model of Streptococcus mutans TCI 249, version 2.01. It holds 6 reactions and 11 genes.

- D-Glutamate ⇌ 5-Oxo-D-proline + Water in the cytosol. D-Glutamate hydro-lyase (cyclizing), encoded by pheA [WP_002264791.1] or KAS_RS0103550.
- D-Glutamate ⇌ L-glutamate in the cytosol. glutamate racemase (EC 5.1.1.3), encoded by (KAS_RS0107705 or racE [WP_002264058.1]) or I6L88_RS05240 [WP_002261952.1].
- ATP + L-glutamate + proton ⇌ ADP + L-Glutamyl 1-phosphate in the cytosol. ATP:L-glutamate 1-phosphotransferase, encoded by WP_002262488.1 or KAS_RS0101655.
- ATP + L-glutamate + Ammonium → ADP + L-glutamine + proton + hydrogenphosphate in the cytosol. Glutamine Synthetase (EC 6.3.1.2), encoded by KAS_RS0101670.
- 2 L-glutamate + Nicotinamide adenine dinucleotide phosphate ⇌ 2-Oxoglutarate + L-glutamine + proton + Nicotinamide adenine dinucleotide phosphate - reduced in the cytosol. L-Glutamate:NADP+ oxidoreductase (transaminating) (EC 1.4.1.13), encoded by (KAS_RS0101680 or KAS_RS0101675) and unknown gene.
- L-glutamate + Water + Nicotinamide adenine dinucleotide phosphate ⇌ 2-Oxoglutarate + proton + Nicotinamide adenine dinucleotide phosphate - reduced + Ammonium in the cytosol. glutamate dehydrogenase (NADP) (EC 1.4.1.4), encoded by KAS_RS0104100.